Transport, Outer Membrane Porin in Escherichia coli str. K-12 substr. MG1655 (part 1 of 2)
Subsystem of iML1515_NMN_heterolactic_anaerobic (SystemsBioinformatics/CatProductsAnalysis), a genome-scale metabolic model of Escherichia coli str. K-12 substr. MG1655. It holds 276 reactions and 9 genes.
The model file names no subsystems; reactions are grouped by the subsystem or pathway that their identifiers have in BiGG, VMH, KEGG or MetaCyc, so a group may be only a fragment of its pathway.

1. Meso-2,6-Diaminoheptanedioate transport via diffusion (extracellular to periplasm)
   Meso-2,6-Diaminoheptanedioate [extracellular space] <-> Meso-2,6-Diaminoheptanedioate [periplasm]
   Genes: phoE or ompF or ompN or ompC

2. 3-hydroxycinnamic acid transport via diffusion (extracellular to periplasm)
   3-hydroxycinnamic acid [extracellular space] <-> 3-hydroxycinnamic acid [periplasm]
   Genes: phoE or ompF or ompN or ompC

3. 3-(3-hydroxyphenyl)propionate transport via diffusion (extracellular to periplasm)
   3-(3-hydroxy-phenyl)propionate [extracellular space] <-> 3-(3-hydroxy-phenyl)propionate [periplasm]
   Genes: ompF or ompN or ompC or phoE

4. Acetate transport via diffusion (extracellular to periplasm)
   Acetate [extracellular space] <-> Acetate [periplasm]
   Genes: phoE or ompF or ompN or ompC

5. Acetaldehyde transport via diffusion (extracellular to periplasm)
   Acetaldehyde [extracellular space] <-> Acetaldehyde [periplasm]
   Genes: phoE or ompF or ompN or ompC

6. N-acetyl-D-mannosamine transport via diffusion (extracellular to periplasm)
   N-Acetyl-D-mannosamine [extracellular space] <-> N-Acetyl-D-mannosamine [periplasm]
   Genes: ompC or phoE or ompF or ompN

7. N-acetylmuramate transport via diffusion (extracellular to periplasm)
   N-Acetylmuramate [extracellular space] -> N-Acetylmuramate [periplasm]
   Genes: phoE or ompF or ompN or ompC

8. L-glutamate transport via diffusion (extracellular to periplasm)
   L-Glutamate [extracellular space] <-> L-Glutamate [periplasm]
   Genes: phoE or ompF or ompN or ompC

9. Glycine transport via diffusion (extracellular to periplasm)
   Glycine [extracellular space] <-> Glycine [periplasm]
   Genes: phoE or ompF or ompN or ompC

10. Glyceraldehyde transport via diffusion (extracellular to periplasm)
   D-Glyceraldehyde [extracellular space] <-> D-Glyceraldehyde [periplasm]
   Genes: phoE or ompF or ompN or ompC

11. Glycine betaine transport via diffusion (extracellular to periplasm)
   Glycine betaine [extracellular space] <-> Glycine betaine [periplasm]
   Genes: phoE or ompF or ompN or ompC

12. Glycerol transport via diffusion (extracellular to periplasm)
   Glycerol [extracellular space] <-> Glycerol [periplasm]
   Genes: phoE or ompF or ompN or ompC

13. Glycerol-3-phosphate transport via diffusion (extracellular to periplasm)
   Glycerol 3-phosphate [extracellular space] <-> Glycerol 3-phosphate [periplasm]
   Genes: phoE or ompF or ompN or ompC

14. Glycolate transport via diffusion (extracellular to periplasm)
   Glycolate [extracellular space] <-> Glycolate [periplasm]
   Genes: phoE or ompF or ompN or ompC

15. GTP transport via diffusion (extracellular to periplasm)
   GTP [extracellular space] <-> GTP [periplasm]
   Genes: ompN or ompC or phoE or ompF

16. Proton transport via diffusion (extracellular to periplasm)
   H+ [extracellular space] <-> H+ [periplasm]
   Genes: phoE or ompF or ompN or ompC

17. Hydrogen transport via diffusion (extracellular to periplasm)
   Hydrogen [extracellular space] <-> Hydrogen [periplasm]
   Genes: phoE or ompF or ompN or ompC

18. H2O transport via diffusion (extracellular to periplasm)
   H2O [extracellular space] <-> H2O [periplasm]
   Genes: ompL or spontaneous or ompG or ompA or ompC or phoE or ompN or ompF

19. 1,5-Diaminopentane transport via diffusion (extracellular to periplasm)
   1,5-Diaminopentane [extracellular space] <-> 1,5-Diaminopentane [periplasm]
   Genes: phoE or ompF or ompN or ompC

20. (S)-Propane-1,2-diol transport via diffusion (extracellular to periplasm)
   (S)-Propane-1,2-diol [extracellular space] <-> (S)-Propane-1,2-diol [periplasm]
   Genes: phoE or ompF or ompN or ompC

21. 2-dehydro-3-deoxy-D-gluconate transport via diffusion (extracellular to periplasm)
   2-Dehydro-3-deoxy-D-gluconate [extracellular space] <-> 2-Dehydro-3-deoxy-D-gluconate [periplasm]
   Genes: phoE or ompF or ompN or ompC

22. D-galacturonate transport via diffusion (extracellular to periplasm)
   D-Galacturonate [extracellular space] <-> D-Galacturonate [periplasm]
   Genes: phoE or ompF or ompN or ompC

23. D-galactose transport via diffusion (extracellular to periplasm)
   D-Galactose [extracellular space] <-> D-Galactose [periplasm]
   Genes: phoE or ompF or ompN or ompC

24. D-galactarte transport via diffusion (extracellular to periplasm)
   D-Galactarate [extracellular space] <-> D-Galactarate [periplasm]
   Genes: phoE or ompF or ompN or ompC

25. D-galactonate transport via diffusion (extracellular to periplasm)
   D-Galactonate [extracellular space] <-> D-Galactonate [periplasm]
   Genes: phoE or ompF or ompN or ompC

26. Galactitol transport via diffusion (extracellular to periplasm)
   Galactitol [extracellular space] <-> Galactitol [periplasm]
   Genes: phoE or ompF or ompN or ompC

27. D-glucosamine transport via diffusion (extracellular to periplasm)
   D-Glucosamine [extracellular space] <-> D-Glucosamine [periplasm]
   Genes: phoE or ompF or ompN or ompC

28. Gamma-butyrobetaine transport via diffusion (extracellular to periplasm)
   Gamma-butyrobetaine [extracellular space] <-> Gamma-butyrobetaine [periplasm]
   Genes: phoE or ompF or ompN or ompC

29. Indole transport via diffusion (extracellular to periplasm)
   Indole [extracellular space] <-> Indole [periplasm]
   Genes: phoE or ompF or ompN or ompC

30. L-lactate transport via diffusion (extracellular to periplasm)
   L-Lactate [extracellular space] <-> L-Lactate [periplasm]
   Genes: ompF or ompN or ompC or phoE

31. L-histidine transport via diffusion (extracellular to periplasm)
   L-Histidine [extracellular space] <-> L-Histidine [periplasm]
   Genes: phoE or ompF or ompN or ompC

32. Hexanoate transport via diffusion (extracellular to periplasm)
   Hexanoate (n-C6:0) [extracellular space] <-> Hexanoate (n-C6:0) [periplasm]
   Genes: phoE or ompF or ompN or ompC

33. Hypoxanthine transport via diffusion (extracellular to periplasm)
   Hypoxanthine [extracellular space] <-> Hypoxanthine [periplasm]
   Genes: ompC or phoE or ompF or ompN

34. L-idonate transport via diffusion (extracellular to periplasm)
   L-Idonate [extracellular space] <-> L-Idonate [periplasm]
   Genes: phoE or ompF or ompN or ompC

35. L-isoleucine transport via diffusion (extracellular to periplasm)
   L-Isoleucine [extracellular space] <-> L-Isoleucine [periplasm]
   Genes: phoE or ompF or ompN or ompC

36. Inositol transport via diffusion (extracellular to periplasm)
   Myo-Inositol [extracellular space] <-> Myo-Inositol [periplasm]
   Genes: phoE or ompF or ompN or ompC

37. Potassium transport via diffusion (extracellular to periplasm)
   Potassium [extracellular space] <-> Potassium [periplasm]
   Genes: phoE or ompF or ompN or ompC

38. D-glucarate transport via diffusion (extracellular to periplasm)
   D-Glucarate [extracellular space] <-> D-Glucarate [periplasm]
   Genes: phoE or ompF or ompN or ompC

39. D-gluconate transport via diffusion (extracellular to periplasm)
   D-Gluconate [extracellular space] <-> D-Gluconate [periplasm]
   Genes: phoE or ompF or ompN or ompC

40. D-glucuronat transport via diffusion (extracellular to periplasm)
   D-Glucuronate [extracellular space] <-> D-Glucuronate [periplasm]
   Genes: phoE or ompF or ompN or ompC

41. L-glutamine transport via diffusion (extracellular to periplasm)
   L-Glutamine [extracellular space] <-> L-Glutamine [periplasm]
   Genes: ompF or ompN or ompC or phoE

42. Oxygen transport via diffusion (extracellular to periplasm)
   O2 [extracellular space] <-> O2 [periplasm]
   Genes: phoE or ompF or ompN or ompC

43. Octanoate transport via diffusion (extracellular to periplasm)
   Octanoate (n-C8:0) [extracellular space] <-> Octanoate (n-C8:0) [periplasm]
   Genes: phoE or ompF or ompN or ompC

44. D-lactate transport via diffusion (extracellular to periplasm)
   D-Lactate [extracellular space] <-> D-Lactate [periplasm]
   Genes: phoE or ompF or ompN or ompC

45. Ornithine transport via diffusion (extracellular to periplasm)
   Ornithine [extracellular space] <-> Ornithine [periplasm]
   Genes: phoE or ompF or ompN or ompC

46. Fructoselysine transporter via diffusion (extracellular)
   Fructoselysine [extracellular space] <-> Fructoselysine [periplasm]
   Genes: phoE or ompF or ompN or ompC

47. Glucose transport via diffusion (extracellular to periplasm)
   D-Glucose [extracellular space] -> D-Glucose [periplasm]
   Genes: lamB

48. L-aspartate transport via diffusion (extracellular to periplasm)
   L-Aspartate [extracellular space] <-> L-Aspartate [periplasm]
   Genes: phoE or ompF or ompN or ompC

49. L-phenylalanine transport via diffusion (extracellular to periplasm)
   L-Phenylalanine [extracellular space] <-> L-Phenylalanine [periplasm]
   Genes: phoE or ompF or ompN or ompC

50. Phosphate transport via diffusion (extracellular to periplasm)
   Phosphate [extracellular space] <-> Phosphate [periplasm]
   Genes: phoE or ompF or ompN or ompC

51. L-rhamnose transport via diffusion (extracellular to periplasm)
   L-Rhamnose [extracellular space] <-> L-Rhamnose [periplasm]
   Genes: phoE or ompC or ompF or ompN

52. Lactose transport via diffusion (extracellular to periplasm)
   Lactose [extracellular space] <-> Lactose [periplasm]
   Genes: phoE or ompF or ompN or ompC

53. L-leucine transport via diffusion (extracellular to periplasm)
   L-Leucine [extracellular space] <-> L-Leucine [periplasm]
   Genes: phoE or ompF or ompN or ompC

54. L-lysine transport via diffusion (extracellular to periplasm)
   L-Lysine [extracellular space] <-> L-Lysine [periplasm]
   Genes: phoE or ompF or ompN or ompC

55. L-Lyxose transport via diffusion (extracellular to periplasm)
   L-Lyxose [extracellular space] <-> L-Lyxose [periplasm]
   Genes: phoE or ompF or ompN or ompC

56. D-mannose transport via diffusion (extracellular to periplasm)
   D-Mannose [extracellular space] <-> D-Mannose [periplasm]
   Genes: phoE or ompF or ompN or ompC

57. Mannose 6-phosphate transport via diffusion (extracellular to periplasm)
   D-Mannose 6-phosphate [extracellular space] <-> D-Mannose 6-phosphate [periplasm]
   Genes: ompC or phoE or ompF or ompN

58. Melibiose transport via diffusion (extracellular to periplasm)
   Melibiose [extracellular space] <-> Melibiose [periplasm]
   Genes: phoE or ompF or ompN or ompC

59. Dimethyl sulfoxide transport via diffusion (extracellular to periplasm)
   Dimethyl sulfoxide [extracellular space] <-> Dimethyl sulfoxide [periplasm]
   Genes: phoE or ompF or ompN or ompC

60. D-fructose transport via diffusion (extracellular to periplasm)
   D-Fructose [extracellular space] <-> D-Fructose [periplasm]
   Genes: phoE or ompF or ompN or ompC

61. L-fucose transport via diffusion (extracellular to periplasm)
   L-Fucose [extracellular space] <-> L-Fucose [periplasm]
   Genes: phoE or ompF or ompN or ompC

62. Fumarate transport via diffusion (extracellular to periplasm)
   Fumarate [extracellular space] <-> Fumarate [periplasm]
   Genes: phoE or ompF or ompN or ompC

63. Iron (II) transport via diffusion (extracellular to periplasm)
   Fe2+ [extracellular space] <-> Fe2+ [periplasm]
   Genes: ompN or ompC or phoE or ompF

64. NMN transport via diffusion (extracellular to periplasm)
   NMN [extracellular space] <-> NMN [periplasm]
   Genes: phoE or ompF or ompN or ompC

65. Nitrite transport via diffusion (extracellular to periplasm)
   Nitrite [extracellular space] <-> Nitrite [periplasm]
   Genes: phoE or ompF or ompN or ompC

66. 23cAMP transport via diffusion (extracellular to periplasm)
   2',3'-Cyclic AMP [extracellular space] <-> 2',3'-Cyclic AMP [periplasm]
   Genes: phoE or ompF or ompN or ompC

67. 23cCMP transport via diffusion (extracellular to periplasm)
   2',3'-Cyclic CMP [extracellular space] <-> 2',3'-Cyclic CMP [periplasm]
   Genes: phoE or ompF or ompN or ompC

68. 23cUMP transport via diffusion (extracellular to periplasm)
   2',3'-Cyclic UMP [extracellular space] <-> 2',3'-Cyclic UMP [periplasm]
   Genes: phoE or ompF or ompN or ompC

69. 23cGMP transport via diffusion (extracellular to periplasm)
   2',3'-Cyclic GMP [extracellular space] <-> 2',3'-Cyclic GMP [periplasm]
   Genes: phoE or ompF or ompN or ompC

70. 3AMP transport via diffusion (extracellular to periplasm)
   3 AMP [extracellular space] <-> 3 AMP [periplasm]
   Genes: phoE or ompF or ompN or ompC

71. 3CMP transport via diffusion (extracellular to periplasm)
   3 CMP [extracellular space] <-> 3 CMP [periplasm]
   Genes: phoE or ompF or ompN or ompC

72. GDP transport via diffusion (extracellular to periplasm)
   GDP [extracellular space] <-> GDP [periplasm]
   Genes: ompF or ompN or ompC or phoE

73. Trimethylamine transport via diffusion (extracellular to periplasm)
   Trimethylamine [extracellular space] <-> Trimethylamine [periplasm]
   Genes: phoE or ompF or ompN or ompC

74. Trimethylamine N-oxide transport via diffusion (extracellular to periplasm)
   Trimethylamine N-oxide [extracellular space] <-> Trimethylamine N-oxide [periplasm]
   Genes: phoE or ompF or ompN or ompC

75. Trehalose transport via diffusion (extracellular to periplasm)
   Trehalose [extracellular space] <-> Trehalose [periplasm]
   Genes: phoE or ompF or ompN or ompC

76. L-tryptophan transport via diffusion (extracellular to periplasm)
   L-Tryptophan [extracellular space] <-> L-Tryptophan [periplasm]
   Genes: phoE or ompF or ompN or ompC

77. Pantothenate transport via diffusion (extracellular to periplasm)
   (R)-Pantothenate [extracellular space] <-> (R)-Pantothenate [periplasm]
   Genes: phoE or ompF or ompN or ompC

78. Thiosulfate transport via diffusion (extracellular to periplasm)
   Thiosulfate [extracellular space] <-> Thiosulfate [periplasm]
   Genes: phoE or ompF or ompN or ompC

79. L-tyrosine transport via diffusion (extracellular to periplasm)
   L-Tyrosine [extracellular space] <-> L-Tyrosine [periplasm]
   Genes: phoE or ompF or ompN or ompC

80. Uracil transport via diffusion (extracellular to periplasm)
   Uracil [extracellular space] <-> Uracil [periplasm]
   Genes: phoE or ompF or ompN or ompC

81. Urea transport via diffusion (extracellular to periplasm)
   Urea [extracellular space] <-> Urea [periplasm]
   Genes: phoE or ompF or ompN or ompC

82. Ethanesulfonate transport via diffusion (extracellular to periplasm)
   Ethanesulfonate [extracellular space] <-> Ethanesulfonate [periplasm]
   Genes: phoE or ompF or ompN or ompC

83. Butanesulfonate transport via diffusion (extracellular to periplasm)
   Butanesulfonate [extracellular space] <-> Butanesulfonate [periplasm]
   Genes: phoE or ompF or ompN or ompC

84. Lipoate transport via diffusion (extracellular to periplasm)
   Lipoate [extracellular space] <-> Lipoate [periplasm]
   Genes: ompN or ompC or ompF or phoE

85. L-valine transport via diffusion (extracellular to periplasm)
   L-Valine [extracellular space] <-> L-Valine [periplasm]
   Genes: phoE or ompF or ompN or ompC

86. Xanthine transport via diffusion (extracellular to periplasm)
   Xanthine [extracellular space] <-> Xanthine [periplasm]
   Genes: phoE or ompF or ompN or ompC

87. D-xylose transport via diffusion (extracellular to periplasm)
   D-Xylose [extracellular space] <-> D-Xylose [periplasm]
   Genes: phoE or ompF or ompN or ompC

88. 3-phenylpropionate transport via diffusion (extracellular to periplasm)
   Phenylpropanoate [extracellular space] <-> Phenylpropanoate [periplasm]
   Genes: phoE or ompF or ompN or ompC

89. 4-aminobutyrate transport via diffusion (extracellular to periplasm)
   4-Aminobutanoate [extracellular space] <-> 4-Aminobutanoate [periplasm]
   Genes: phoE or ompF or ompN or ompC

90. Phosphonate transport via diffusion (extracellular to periplasm)
   Phosphonate [extracellular space] <-> Phosphonate [periplasm]
   Genes: phoE or ompF or ompN or ompC

91. Beta D-galactose transport via diffusion (extracellular to periplasm)
   Beta D-Galactose [extracellular space] <-> Beta D-Galactose [periplasm]
   Genes: ompC or phoE or ompF or ompN

92. Putrescine transport via diffusion (extracellular to periplasm)
   Putrescine [extracellular space] <-> Putrescine [periplasm]
   Genes: phoE or ompF or ompN or ompC

93. Pyruvate transport via diffusion (extracellular to periplasm)
   Pyruvate [extracellular space] <-> Pyruvate [periplasm]
   Genes: phoE or ompF or ompN or ompC

94. Sulfoaceate transport via diffusion (extracellular to periplasm)
   Sulfoacetate [extracellular space] <-> Sulfoacetate [periplasm]
   Genes: ompN or ompC or phoE or ompF

95. D-serine transport via diffusion (extracellular to periplasm)
   D-Serine [extracellular space] <-> D-Serine [periplasm]
   Genes: phoE or ompF or ompN or ompC

96. L-serine transport via diffusion (extracellular to periplasm)
   L-Serine [extracellular space] <-> L-Serine [periplasm]
   Genes: phoE or ompF or ompN or ompC

97. Nitric oxide transport via diffusion (extracellular to periplasm)
   Nitric oxide [extracellular space] <-> Nitric oxide [periplasm]
   Genes: phoE or ompF or ompN or ompC

98. Nitrious oxide transport via diffusion (extracellular to periplasm)
   Nitrous oxide [extracellular space] <-> Nitrous oxide [periplasm]
   Genes: phoE or ompF or ompN or ompC

99. Phenethylamine transport via diffusion (extracellular to periplasm)
   Phenethylamine [extracellular space] <-> Phenethylamine [periplasm]
   Genes: phoE or ompF or ompN or ompC

100. Phenethylacetaldehyde transport via diffusion (extracellular to periplasm)
   Phenylacetaldehyde [extracellular space] <-> Phenylacetaldehyde [periplasm]
   Genes: phoE or ompF or ompN or ompC

101. N-acetyl-D-galactosamine 1-phosphate transport via diffusion (extracellular to periplasm)
   N-Acetyl-D-galactosamine 1-phosphate [extracellular space] <-> N-Acetyl-D-galactosamine 1-phosphate [periplasm]
   Genes: phoE or ompF or ompN or ompC

102. N-acetyl-D-galactosamine transport via diffusion (extracellular to periplasm)
   N-Acetyl-D-galactosamine [extracellular space] <-> N-Acetyl-D-galactosamine [periplasm]
   Genes: phoE or ompF or ompN or ompC

103. D-glucuronate 1-phosphate transport via diffusion (extracellular to periplasm)
   D-Glucuronate 1-phosphate [extracellular space] <-> D-Glucuronate 1-phosphate [periplasm]
   Genes: phoE or ompF or ompN or ompC

104. UDP-D-glucuronate transport via diffusion (extracellular to periplasm)
   UDP-D-glucuronate [extracellular space] <-> UDP-D-glucuronate [periplasm]
   Genes: phoE or ompF or ompN or ompC

105. Isethionate transport via diffusion (extracellular to periplasm)
   Isethionic acid [extracellular space] <-> Isethionic acid [periplasm]
   Genes: phoE or ompF or ompN or ompC

106. UDPglucose transport via diffusion (extracellular to periplasm)
   UDPglucose [extracellular space] <-> UDPglucose [periplasm]
   Genes: phoE or ompF or ompN or ompC

107. UDPgalactose transport via diffusion (extracellular to periplasm)
   UDPgalactose [extracellular space] <-> UDPgalactose [periplasm]
   Genes: ompF or ompN or ompC or phoE

108. N-acetyl-D-glucosamine 1-phosphate transport via diffusion (extracellular to periplasm)
   N-Acetyl-D-glucosamine 1-phosphate [extracellular space] <-> N-Acetyl-D-glucosamine 1-phosphate [periplasm]
   Genes: phoE or ompF or ompN or ompC

109. UDP-N-acetyl-D-glucosamine transport via diffusion (extracellular to periplasm)
   UDP-N-acetyl-D-glucosamine [extracellular space] <-> UDP-N-acetyl-D-glucosamine [periplasm]
   Genes: phoE or ompF or ompN or ompC

110. UDP-N-acetyl-D-galactosamine transport via diffusion (extracellular to periplasm)
   UDP-N-acetyl-D-galactosamine [extracellular space] <-> UDP-N-acetyl-D-galactosamine [periplasm]
   Genes: phoE or ompF or ompN or ompC

111. Cyanide transport via diffusion (extracellular to periplasm)
   Hydrogen cyanide [extracellular space] <-> Hydrogen cyanide [periplasm]
   Genes: phoE or ompF or ompN or ompC

112. Sulfite transport via diffusion (extracellular to periplasm)
   Sulfite [extracellular space] <-> Sulfite [periplasm]
   Genes: phoE or ompF or ompN or ompC

113. Thiocyanate transport via diffusion (extracellular to periplasm)
   Thiocyanate [extracellular space] <-> Thiocyanate [periplasm]
   Genes: phoE or ompF or ompN or ompC

114. L-methionine S-oxide diffusion (extracellular)
   L-Methionine Sulfoxide [extracellular space] <-> L-Methionine Sulfoxide [periplasm]
   Genes: phoE or ompF or ompN or ompC

115. L-methionine R-oxide diffusion (extracellular)
   L-methionine-R-sulfoxide [extracellular space] <-> L-methionine-R-sulfoxide [periplasm]
   Genes: phoE or ompF or ompN or ompC

116. 3UMP transport via diffusion (extracellular to periplasm)
   3 UMP [extracellular space] <-> 3 UMP [periplasm]
   Genes: phoE or ompF or ompN or ompC

117. Methanesulfonate transport via diffusion (extracellular to periplasm)
   Methanesulfonate [extracellular space] <-> Methanesulfonate [periplasm]
   Genes: phoE or ompF or ompN or ompC

118. 3GMP transport via diffusion (extracellular to periplasm)
   Guanosine 3 phosphate [extracellular space] <-> Guanosine 3 phosphate [periplasm]
   Genes: phoE or ompF or ompN or ompC

119. Sulfate transport via diffusion (extracellular to periplasm)
   Sulfate [extracellular space] <-> Sulfate [periplasm]
   Genes: phoE or ompF or ompN or ompC

120. Dopamine transport via diffusion (extracellular to periplasm)
   Dopamine [extracellular space] <-> Dopamine [periplasm]
   Genes: phoE or ompF or ompN or ompC

121. 4-hydroxyphenylacetaldehyde transport via diffusion (extracellular to periplasm)
   4-Hydroxyphenylacetaldehyde [extracellular space] <-> 4-Hydroxyphenylacetaldehyde [periplasm]
   Genes: phoE or ompF or ompN or ompC

122. Spermidine transport via diffusion (extracellular to periplasm)
   Spermidine [extracellular space] <-> Spermidine [periplasm]
   Genes: ompC or phoE or ompF or ompN

123. Ethanolamine transport via diffusion (extracellular)
   Ethanolamine [extracellular space] <-> Ethanolamine [periplasm]
   Genes: phoE or ompF or ompN or ompC

124. Glycerophosphserine transport via diffusion (extracellular to periplasm)
   Glycerophosphoserine [extracellular space] <-> Glycerophosphoserine [periplasm]
   Genes: phoE or ompF or ompN or ompC

125. Succinate transport via diffusion (extracellular to periplasm)
   Succinate [extracellular space] <-> Succinate [periplasm]
   Genes: phoE or ompF or ompN or ompC

126. Sucrose transport transport via diffusion (extracellular to periplasm)
   Sucrose [extracellular space] <-> Sucrose [periplasm]
   Genes: phoE or ompF or ompN or ompC

127. Glycerol-2-phosphate transport via diffusion (extracellular to periplasm)
   Glycerol 2-phosphate [extracellular space] <-> Glycerol 2-phosphate [periplasm]
   Genes: phoE or ompF or ompN or ompC

128. Phospho-L-serine transport via diffusion (extracellular to periplasm)
   O-Phospho-L-serine [extracellular space] <-> O-Phospho-L-serine [periplasm]
   Genes: phoE or ompF or ompN or ompC

129. Tartrate transport via diffusion (extracellular to periplasm)
   L-tartrate [extracellular space] <-> L-tartrate [periplasm]
   Genes: phoE or ompF or ompN or ompC

130. Ribose 5-phosphate transport via diffusion (extracellular to periplasm)
   Alpha-D-Ribose 5-phosphate [extracellular space] <-> Alpha-D-Ribose 5-phosphate [periplasm]
   Genes: phoE or ompF or ompN or ompC

131. Phospho-L-threonine transport via diffusion (extracellular to periplasm)
   L-Threonine O-3-phosphate [extracellular space] <-> L-Threonine O-3-phosphate [periplasm]
   Genes: phoE or ompF or ompN or ompC

132. Phopho-L-tyrosine transport via diffusion (extracellular to periplasm)
   Phosphotyrosine [extracellular space] <-> Phosphotyrosine [periplasm]
   Genes: phoE or ompF or ompN or ompC

133. Taurine transport via diffusion (extracellular to periplasm)
   Taurine [extracellular space] <-> Taurine [periplasm]
   Genes: phoE or ompF or ompN or ompC

134. L-threonine transport via diffusion (extracellular to periplasm)
   L-Threonine [extracellular space] <-> L-Threonine [periplasm]
   Genes: phoE or ompF or ompN or ompC

135. Thymidine transport via diffusion (extracellular to periplasm)
   Thymidine [extracellular space] <-> Thymidine [periplasm]
   Genes: phoE or ompF or ompN or ompC

136. Citrate transport via diffusion (extracellular to periplasm)
   Citrate [extracellular space] <-> Citrate [periplasm]
   Genes: phoE or ompF or ompN or ompC

137. N-Acetyl-D-glucosamine transport via diffusion (extracellular to periplasm)
   N-Acetyl-D-glucosamine [extracellular space] <-> N-Acetyl-D-glucosamine [periplasm]
   Genes: phoE or ompF or ompN or ompC

138. D-methionine transport via diffusion (extracellular to periplasm)
   D-Methionine [extracellular space] <-> D-Methionine [periplasm]
   Genes: phoE or ompF or ompN or ompC